One subsystem of SRR9222274.asm1 (Gibbons-Lab/2021_microbiome_course_data), a genome-scale metabolic model of an organism or community that the file does not name: 11 reactions and 6 genes.
The model file names no subsystems; reactions are grouped by the subsystem or pathway that their identifiers have in BiGG, VMH, KEGG or MetaCyc, so a group may be only a fragment of its pathway.

1. DGTP:pyruvate 2-O-phosphotransferase, cytosol, EC 2.7.1.40
   DGDP + H+ + Phosphoenolpyruvate → DGTP + Pyruvate  (cytosol)
   Genes: k141_119_39 or k141_46_53
   Rhea 30791, 30792; KEGG R01858; MetaNetX MNXR95613

2. ANTDR
   ATP + Reduced FMN → DATP + FMN C17H19N4O9P + H2O  (cytosol)
   Genes: k141_100_1

3. AP3S
   ADP + ATP + 4 H+ → P1,P3-Bis(5-adenosyl) triphosphate + Diphosphate  (cytosol)
   Genes: k141_165_13

4. TPHAP
   H2O + P1,P3-Bis(5-adenosyl) triphosphate → ADP + AMP + 5 H+  (cytosol)

5. ATAH_1
   Allantoate + H2O ⇌ (-)-Ureidoglycolate + Urea  (cytosol)

6. Deoxyguanosine kinase, EC 2.7.1.113, 2.7.1.145, 2.7.1.74
   ATP + Deoxyguanosine → ADP + DGMP + H+  (cytosol)
   Genes: k141_239_6
   Rhea 19201, 19202; KEGG R01967; MetaNetX MNXR97323

7. GDPDPKE
   ATP + GTP + 6 H+ → AMP + PppGpp  (cytosol)
   Genes: k141_156_41

8. PPGPPDPE
   H2O + PppGpp → GTP + 7 H+ + Diphosphate  (cytosol)
   Genes: k141_156_41

9. R1PI
   2-Deoxy-D-ribose 1-phosphate + 2 H+ ⇌ 2-deoxy-alpha-D-ribose 1-phosphate  (cytosol)

10. RNTR2_2
   Reduced FMN + GTP → DGTP + FMN C17H19N4O9P + H2O  (cytosol)
   Genes: k141_100_1

11. DATP:pyruvate O2-phosphotransferase Purine metabolism EC:2.7.1.40
   DADP + H+ + Phosphoenolpyruvate → DATP + Pyruvate  (cytosol)
   Genes: k141_119_39
   Rhea 30727, 30728; KEGG R01138; MetaNetX MNXR97145

Genes: k141_119_39, k141_46_53, k141_100_1, k141_165_13, k141_239_6, k141_156_41

Subsystem: Purine metabolism